One subsystem of Path2Models BMID000000140936, a genome-scale metabolic model of Leptospira borgpetersenii serovar Hardjo-bovis (strain L550): 2 reactions and 1 gene.
The model assigns no subsystems; reactions are grouped by the KEGG pathway of their KEGG reaction, so a group may be only a fragment of its pathway. Arrows are two-way because the pipeline did not curate directions.

1. 1-hydroxymethylnaphthalene:NAD+ oxidoreductase, EC 1.1.1.1
   H(+) + NADH(2-) + 1-naphthaldehyde <-> (1-naphthyl)methanol + NAD(+)  (intracellular)
   Genes: LBL_0749

2. (2-naphthyl)methanol:NAD+ oxidoreductase, EC 1.1.1.1, 1.1.1.90
   H(+) + NADH(2-) + 2-naphthaldehyde <-> (2-naphthyl)methanol + NAD(+)  (intracellular)
   Genes: LBL_0749

Subsystem: Naphthalene degradation